Beta-alanine metabolism in Escherichia coli EC1866
Subsystem of AGORA2 Escherichia coli EC1866, a genome-scale metabolic model of Escherichia coli EC1866, version 2.01. It holds 8 reactions and 18 genes.

1. Aminobutyraldehyde Dehydrogenase, EC 1.2.1.-, 1.2.1.19, 1.2.1.3
   4-Aminobutanal + H2O + NAD+ => 4-Aminobutanoate + 2 H+ + NADH  (cytosol)
   Genes: (WP_000153502.1 or WP_000048659.1 or WP_001075665.1 or WP_000115947.1 or WP_001301920.1) or ECEC1866_RS17380 or (ECEC1866_RS06345 or WP_000799956.1) or ECEC1866_RS17490
   Rhea 19108; KEGG R02549; MetaNetX MNXR95191

2. 4-Aminobutyraldehyde:nad[c]+ oxidoreductase, EC 1.2.1.3
   4-Aminobutanal + H2O + NADP+ <=> 4-Aminobutanoate + 2 H+ + NADPH  (cytosol)
   Genes: WP_000153502.1 or WP_000048659.1 or WP_000115947.1 or WP_001075665.1 or WP_001301920.1
   MetaNetX MNXR14923

3. Aspartate 1-Decarboxylase, EC 4.1.1.11, 4.1.1.15
   L-aspartate + H+ => beta-alanine + CO2  (cytosol)
   Genes: 1005551.3.5284.peg
   Rhea 19500; KEGG R00489; MetaNetX MNXR96077

4. beta-Alanyl-N(pai)-methyl-L-histidine hydrolase
   Anserine + H2O <=> 3-Methylhistidine + beta-alanine  (cytosol)
   Genes: WP_000444585.1

5. N-(D-1-carboxyethyl)-beta-alanine:NAD+ oxidoreductase(beta-alanine-forming)
   beta-Alanopine + H2O + NAD+ <=> beta-alanine + H+ + NADH + Pyruvate  (cytosol)
   Genes: WP_000624372.1 or ECEC1866_RS01135

6. N-Acetyl-beta-alanine amidohydrolase
   H2O + N-Acetyl-beta-alanine <=> Acetate + beta-alanine  (cytosol)
   Genes: WP_001301829.1 or ECEC1866_RS22885 or WP_000271153.1

7. beta-Alanyl-CoA cmmonia-lyase
   beta-Alanyl-CoA <=> H+ + Ammonium + acryloyl-CoA(4-)  (cytosol)
   Genes: WP_001230094.1 or ECEC1866_RS03335

8. Beta-Aminopropion Aldehyde:NAD+ Oxidoreductase
   beta-Aminopropion aldehyde + H2O + NAD+ => beta-alanine + 2 H+ + NADH  (cytosol)
   Genes: (WP_000153502.1 or WP_000048659.1 or WP_001075665.1 or WP_000115947.1 or WP_001301920.1) or ECEC1866_RS17490
   MetaNetX MNXR95891

Genes: WP_000153502.1, WP_000048659.1, WP_001075665.1, WP_000115947.1, WP_001301920.1, ECEC1866_RS17380, ECEC1866_RS06345, WP_000799956.1, ECEC1866_RS17490, 1005551.3.5284.peg, WP_001230094.1, ECEC1866_RS03335, WP_000444585.1, WP_000624372.1, ECEC1866_RS01135, WP_001301829.1, ECEC1866_RS22885, WP_000271153.1